Path2Models BMID000000142545: Fructose and mannose metabolism
Organism: Streptococcus pneumoniae serotype 3 (strain OXC141)
16 reactions and 20 genes.
The model assigns no subsystems; reactions are grouped by the KEGG pathway of their KEGG reaction, so a group may be only a fragment of its pathway. Arrows are two-way because the pipeline did not curate directions.

1. D-fructose-1,6-bisphosphate D-glyceraldehyde-3-phosphate-lyase (glycerone-phosphate-forming), EC 4.1.2.13
   D-fructofuranose 1,6-bisphosphate(4-) ⇌ D-glyceraldehyde 3-phosphate + glycerone phosphate  (intracellular)
   Genes: SPNOXC_05520
   KEGG R01068, R01070

2. D-glyceraldehyde-3-phosphate aldose-ketose-isomerase, EC 5.3.1.1
   glycerone phosphate ⇌ D-glyceraldehyde 3-phosphate  (intracellular)
   Genes: SPNOXC_13830
   KEGG R01015

3. D-Fructose 1-phosphate D-glyceraldehyde-3-phosphate-lyase, EC 4.1.2.13
   D-glyceraldehyde + glycerone phosphate ⇌ D-fructofuranose 1-phosphate(2-)  (intracellular)
   Genes: SPNOXC_05520
   KEGG R02568

4. Protein-N(pai)-phosphohistidine:sugar N(pai)-phosphotransferase, EC 2.7.1.69
   2 H(+) + Protein histidine + D-fructofuranose 1-phosphate(2-) ⇌ beta-D-fructofuranose + Protein N(pi)-phospho-L-histidine  (intracellular)
   Genes: SPNOXC_07860 or SPNOXC_14210 or SPNOXC_14220 or SPNOXC_14230
   KEGG R03232

5. Protein-N(pai)-phosphohistidine:sugar N(pai)-phosphotransferase, EC 2.7.1.69
   2 H(+) + D-mannopyranose 6-phosphate(2-) + Protein histidine ⇌ D-mannopyranose + Protein N(pi)-phospho-L-histidine  (intracellular)
   Genes: SPNOXC_00980 or SPNOXC_00990 or SPNOXC_01000 or SPNOXC_01010 or SPNOXC_03000 or SPNOXC_03010 or SPNOXC_03020
   KEGG R02630

6. ATP:D-mannose 6-phosphotransferase, EC 2.7.1.1, 2.7.1.7
   H(+) + D-mannopyranose 6-phosphate(2-) + ADP ⇌ D-mannopyranose + ATP  (intracellular)
   Genes: SPNOXC_00980 or SPNOXC_00990 or SPNOXC_01000 or SPNOXC_01010 or SPNOXC_03000 or SPNOXC_03010 or SPNOXC_03020
   KEGG R01326

7. ATP:D-fructose 6-phosphotransferase, EC 2.7.1.1, 2.7.1.4
   H(+) + ADP + beta-D-fructofuranose 6-phosphate(2-) ⇌ beta-D-fructofuranose + ATP  (intracellular)
   Genes: SPNOXC_15140
   KEGG R00760, R00867

8. ATP:D-fructose 1-phosphotransferase, EC 2.7.1.3
   H(+) + ADP + D-fructofuranose 1-phosphate(2-) ⇌ beta-D-fructofuranose + ATP  (intracellular)
   Genes: SPNOXC_07860 or SPNOXC_14210 or SPNOXC_14220 or SPNOXC_14230
   KEGG R00866

9. ATP:D-fructose-1-phosphate 6-phosphotransferase, EC 2.7.1.56
   H(+) + D-fructofuranose 1,6-bisphosphate(4-) + ADP ⇌ ATP + D-fructofuranose 1-phosphate(2-)  (intracellular)
   Genes: SPNOXC_07850
   KEGG R02071

10. L-Fuculose-1-phosphate lactaldehyde-lyase, EC 4.1.2.17
   (S)-lactaldehyde + glycerone phosphate ⇌ L-fuculose 1-phosphate(2-)  (intracellular)
   Genes: SPNOXC_19040
   KEGG R02262

11. ATP:D-fructose-6-phosphate 1-phosphotransferase, EC 2.7.1.11
   H(+) + D-fructofuranose 1,6-bisphosphate(4-) + ADP ⇌ ATP + beta-D-fructofuranose 6-phosphate(2-)  (intracellular)
   Genes: SPNOXC_08040
   KEGG R00756, R04779

12. D-mannose-6-phosphate aldose-ketose-isomerase, EC 5.3.1.8
   beta-D-fructofuranose 6-phosphate(2-) ⇌ D-mannopyranose 6-phosphate(2-)  (intracellular)
   Genes: SPNOXC_06670
   KEGG R00772, R01819

13. D-Fructose-1,6-bisphosphate 1-phosphohydrolase, EC 3.1.3.11
   H2O + D-fructofuranose 1,6-bisphosphate(4-) ⇌ beta-D-fructofuranose 6-phosphate(2-) + phosphate  (intracellular)
   Genes: SPNOXC_08040
   KEGG R00762, R04780

14. diphosphate:D-fructose-6-phosphate 1-phosphotransferase, EC 2.7.1.90
   H(+) + D-fructofuranose 1,6-bisphosphate(4-) + phosphate ⇌ diphosphate(3-) + beta-D-fructofuranose 6-phosphate(2-)  (intracellular)
   Genes: SPNOXC_08040
   KEGG R00764, R02073

15. ATP:L-rhamnulose 1-phosphotransferase, EC 2.7.1.5
   H(+) + L-rhamnulose 1-phosphate(2-) + ADP ⇌ L-rhamnulose + ATP  (intracellular)
   Genes: SPNOXC_19120
   KEGG R03014

16. L-fucose aldose-ketose-isomerase, EC 5.3.1.25, 5.3.1.3
   L-fuculose ⇌ L-fucose  (intracellular)
   Genes: SPNOXC_19030
   KEGG R03163

Genes: SPNOXC_05520, SPNOXC_13830, SPNOXC_08040, SPNOXC_07860, SPNOXC_14210, SPNOXC_14220, SPNOXC_14230, SPNOXC_00980, SPNOXC_00990, SPNOXC_01000, SPNOXC_01010, SPNOXC_03000, SPNOXC_03010, SPNOXC_03020, SPNOXC_15140, SPNOXC_06670, SPNOXC_07850, SPNOXC_19120, SPNOXC_19040, SPNOXC_19030